A KEGG organism pathway
Organism: Helicobacter pylori Shi112 (Prokaryotes > Bacteria > Campylobacterota > Helicobacter)
Derived from the reference map by orthology, which does not show that the pathway is active here.

Reactions:
* UDP-alpha-D-galactose <=> UDP-glucose. UDP-glucose <=> UDP-alpha-D-galactose (R00291, EC 5.1.3.2). Catalysed by UDP-glucose 4-epimerase: HPSH112_05410.
* alpha-D-Glucose <=> alpha-D-Glucose 6-phosphate. ATP + alpha-D-Glucose <=> ADP + alpha-D-Glucose 6-phosphate (R01786, EC 2.7.1.2). Catalysed by glucokinase: glk (HPSH112_05455).
* D-Glucose 1-phosphate <=> UDP-glucose. UTP + D-Glucose 1-phosphate <=> Diphosphate + UDP-glucose (R00289, EC 2.7.7.9). Catalysed by UTP--glucose-1-phosphate uridylyltransferase: HPSH112_03785.
* D-Glucose 1-phosphate <=> alpha-D-Glucose 6-phosphate (R00959, EC 5.4.2.2). Catalysed by phosphomannomutase / phosphoglucomutase: HPSH112_06380.

The pathway described above: Galactose metabolism - Helicobacter pylori Shi112
KEGG pathway hhp00052
Class: Metabolism > Carbohydrate metabolism
